Pentose and glucuronate interconversions - Flavobacterium sp. YJ01
KEGG pathway fly00040
Organism: Flavobacterium sp. YJ01 (Prokaryotes > Bacteria > Bacteroidota > Flavobacterium)
Derived from the reference map by orthology, which does not show that the pathway is active here.
Only part of this genome's gene assignments is listed here.
Class: Metabolism > Carbohydrate metabolism

## Reactions
  Pectin => Pectate. Pectin + n H2O <=> n Methanol + Pectate (R02362, EC 3.1.1.11). Catalysed by pectinesterase: P0R33_21480.
  D-Glucuronate <=> D-Fructuronate (R01482, EC 5.3.1.12). Catalysed by glucuronate isomerase: uxaC (P0R33_21000).
  D-Galacturonate <=> D-Tagaturonate (R01983, EC 5.3.1.12). Catalysed by glucuronate isomerase: uxaC.
  L-Arabinose <=> L-Ribulose (R01761, EC 5.3.1.4). Catalysed by L-arabinose isomerase: araA (P0R33_12190).
